One subsystem of 1121115.15 (emmamglass/ProbioticsAndWomensHealth), a genome-scale metabolic model of Blautia wexlerae DSM 19850: 6 reactions and 2 genes.
The model file names no subsystems; reactions are grouped by the subsystem or pathway that their identifiers have in BiGG, VMH, KEGG or MetaCyc, so a group may be only a fragment of its pathway.
Identifiers like rob:CK5_09560 are KEGG genes, often of other species, which seem to stand in for this genome's matching genes.

1. 2-(2'-methylthio)ethylmalate hydroxymutase, EC 5.4.4.-
   2-(2'-Methylthio)ethylmalate <=> 3-(2'-Methylthio)ethylmalate  (cytosol)
   Genes: rob:CK5_09560 or blab:EYS05_14020

2. 2-(3'-methylthio)heptylmalate hydroxymutase, EC 5.4.4.-
   2-(7'-Methylthio)heptylmalate <=> 3-(7'-Methylthio)heptylmalate  (cytosol)
   Genes: rob:CK5_09560 or blab:EYS05_14020

3. 2-(3'-methylthio)butylmalate hydroxymutase, EC 5.4.4.-
   2-(4'-Methylthio)butylmalate <=> 3-(4'-Methylthio)butylmalate  (cytosol)
   Genes: rob:CK5_09560 or blab:EYS05_14020

4. 2-(3'-methylthio)pentylmalate hydroxymutase, EC 5.4.4.-
   2-(5'-Methylthio)pentylmalate <=> 3-(5'-Methylthio)pentylmalate  (cytosol)
   Genes: rob:CK5_09560 or blab:EYS05_14020

5. 2-(3'-methylthio)hexylmalate hydroxymutase, EC 5.4.4.-
   2-(6'-Methylthio)hexylmalate <=> 3-(6'-Methylthio)hexylmalate  (cytosol)
   Genes: rob:CK5_09560 or blab:EYS05_14020

6. 2-(3'-methylthio)propylmalate hydroxymutase, EC 5.4.4.-
   2-(3'-Methylthio)propylmalate <=> 3-(3'-Methylthio)propylmalate  (cytosol)
   Genes: rob:CK5_09560 or blab:EYS05_14020

Genes: rob:CK5_09560, blab:EYS05_14020

Subsystem: Glucosinolate biosynthesis